# Tyrosine metabolism - Sulfitobacter sp. JL08
KEGG pathway suli00350
Organism: Sulfitobacter sp. JL08 (Prokaryotes > Bacteria > Alphaproteobacteria > Sulfitobacter)
Genes are placed on KEGG's reference pathway by orthology. The organism may not use every step.
Class: Metabolism > Amino acid metabolism

[Tyrosine degradation, tyrosine => homogentisate (module M00044, partly present)]
Step 1: L-Tyrosine <=> 3-(4-Hydroxyphenyl)pyruvate. L-Tyrosine + 2-Oxoglutarate <=> 3-(4-Hydroxyphenyl)pyruvate + L-Glutamate (R00734, EC 2.6.1.1, 2.6.1.9). Catalysed by aspartate aminotransferase: C1J05_05215; aspartate aminotransferase: C1J05_19380; histidinol-phosphate aminotransferase: C1J05_16945, C1J05_03520, C1J05_19640.
Step 2: 3-(4-Hydroxyphenyl)pyruvate => Homogentisate. 3-(4-Hydroxyphenyl)pyruvate + Oxygen <=> Homogentisate + CO2 (R02521, EC 1.13.11.27). Catalysed by 4-hydroxyphenylpyruvate dioxygenase: hppD (C1J05_14325).
Step 3: Homogentisate => 4-Maleylacetoacetate. Homogentisate + Oxygen <=> 4-Maleylacetoacetate (R02519, EC 1.13.11.5). Catalysed by homogentisate 1,2-dioxygenase: C1J05_01795.
Step 4: 4-Maleylacetoacetate => 4-Fumarylacetoacetate. Reaction R03181. No gene is listed for this step.
Step 5: 4-Fumarylacetoacetate => Acetoacetate + Fumarate. Acetoacetate + Fumarate <=> 4-Fumarylacetoacetate + H2O (R01364, EC 3.7.1.2). Catalysed by fumarylacetoacetase: fahA (C1J05_01790).

[Further reactions]
* 3,4-Dihydroxy-L-phenylalanine => Dopamine. 3,4-Dihydroxy-L-phenylalanine <=> Dopamine + CO2 (R02080, EC 4.1.1.28). Catalysed by aromatic-L-amino-acid/L-tryptophan decarboxylase: C1J05_06190.
* L-Tyrosine => Tyramine. L-Tyrosine <=> Tyramine + CO2 (R00736, EC 4.1.1.28). Catalysed by aromatic-L-amino-acid/L-tryptophan decarboxylase: C1J05_06190.
* 3-Fumarylpyruvate => Pyruvate + Fumarate. 3-Fumarylpyruvate + H2O <=> Fumarate + Pyruvate (R01085, EC 3.7.1.20). Catalysed by fumarylpyruvate hydrolase: C1J05_01300.
* 2,4-Dihydroxyhept-2-enedioate => Succinate semialdehyde. Succinate semialdehyde + Pyruvate <=> 2,4-Dihydroxyhept-2-enedioate (R01647, EC 4.1.2.52). Catalysed by 4-hydroxy-2-oxoheptanedioate aldolase: C1J05_08130, C1J05_00200.
* Succinate semialdehyde => Succinate. Succinate semialdehyde + NAD+ + H2O <=> Succinate + NADH + H+ (R00713, EC 1.2.1.16). Catalysed by succinate-semialdehyde dehydrogenase / glutarate-semialdehyde dehydrogenase: gabD (C1J05_19460), C1J05_13815.
* Succinate semialdehyde => Succinate. Succinate semialdehyde + NADP+ + H2O <=> Succinate + NADPH + H+ (R00714, EC 1.2.1.16, 1.2.1.79). Catalysed by succinate-semialdehyde dehydrogenase / glutarate-semialdehyde dehydrogenase: gabD, C1J05_13815.
* 3,4-Dihydroxyphenylethyleneglycol <=> 3,4-Dihydroxymandelaldehyde. 3,4-Dihydroxyphenylethyleneglycol + NAD+ <=> 3,4-Dihydroxymandelaldehyde + NADH + H+ (R04880, EC 1.1.1.1). Catalysed by S-(hydroxymethyl)glutathione dehydrogenase / alcohol dehydrogenase: C1J05_16450, C1J05_03725.
